# Cardiolipin Biosynthesis CL(a-13:0/i-19:0/i-18:0/i-17:0) (SMP0047739, PW048645)

Organism: Homo sapiens
Category: Disease

## Steps
1. NADH + Dihydroxyacetone phosphate + Hydrogen Ion => NAD + Glycerol 3-phosphate; catalyst: Glycerol-3-phosphate dehydrogenase [NAD(+)], cytoplasmic (GPD1)
2. Anteisotridecanoyl-CoA + Glycerol 3-phosphate => Coenzyme A + LPA(a-13:0/0:0); catalyst: Glycerol-3-phosphate acyltransferase 1, mitochondrial (GPAM)
3. LPA(a-13:0/0:0) + Isononadecanoyl-CoA => Coenzyme A + PA(a-13:0/i-19:0); catalyst: 1-acyl-sn-glycerol-3-phosphate acyltransferase epsilon (AGPAT5)
4. Cytidine triphosphate + PA(a-13:0/i-19:0) => CDP-DG(a-13:0/i-19:0) + Pyrophosphate; catalyst: Phosphatidate cytidylyltransferase 2 (CDS2); EC 2.7.7.41
5. CDP-DG(a-13:0/i-19:0) + Glycerol 3-phosphate => Cytidine monophosphate + PGP(a-13:0/i-19:0); catalyst: CDP-diacylglycerol--glycerol-3-phosphate 3-phosphatidyltransferase, mitochondrial (PGS1); EC 2.7.8.5
6. Water + PGP(a-13:0/i-19:0) => PG(a-13:0/i-19:0) + Phosphate; catalyst: Phosphatidylglycerophosphatase and protein-tyrosine phosphatase 1 (PTPMT1)
7. PG(a-13:0/i-19:0) + CDP-DG(i-18:0/i-17:0) => Cytidine monophosphate + CL(a-13:0/i-19:0/i-18:0/i-17:0); catalyst: Cardiolipin synthase (CRLS1)

## Linked pathways
Glycolysis via Dihydroxyacetone phosphate

## Proteins
Phosphatidate cytidylyltransferase 2 (CDS2, O95674); Cardiolipin synthase (CRLS1, Q9UJA2); CDP-diacylglycerol--glycerol-3-phosphate 3-phosphatidyltransferase, mitochondrial (PGS1, Q32NB8); Glycerol-3-phosphate acyltransferase 1, mitochondrial (GPAM, Q9HCL2); Glycerol-3-phosphate dehydrogenase [NAD(+)], cytoplasmic (GPD1, P21695); Phosphatidylglycerophosphatase and protein-tyrosine phosphatase 1 (PTPMT1, Q8WUK0); 1-acyl-sn-glycerol-3-phosphate acyltransferase epsilon (AGPAT5, Q9NUQ2)

## Metabolites
Anteisotridecanoyl-CoA; CDP-DG(a-13:0/i-19:0); CDP-DG(i-18:0/i-17:0); CL(a-13:0/i-19:0/i-18:0/i-17:0); Coenzyme A; Cytidine monophosphate; Cytidine triphosphate; Dihydroxyacetone phosphate; Glycerol 3-phosphate; Hydrogen Ion; Isononadecanoyl-CoA; LPA(a-13:0/0:0); NAD; NADH; PA(a-13:0/i-19:0); PG(a-13:0/i-19:0); PGP(a-13:0/i-19:0); Phosphate; Pyrophosphate; Water

## Description
Cardiolipin (CL) is an important component of the inner mitochondrial membrane where it constitutes about 20% of the total lipid composition. It is essential for the optimal function of numerous enzymes that are involved in mitochondrial energy metabolism. (Wikipedia) Cardiolipin biosynthesis occurs mainly in the mitochondria, but there also exists an alternative synthesis route for CDP-diacylglycerol that takes place in the endoplasmic reticulum. This second route may supplement this pathway. All membrane-localized enzymes are coloured dark green in the image. First, dihydroxyacetone phosphate (or glycerone phosphate) from glycolysis is used by the cytosolic enzyme glycerol-3-phosphate dehydrogenase [NAD(+)] to synthesize sn-glycerol 3-phosphate. Second, the mitochondrial outer membrane enzyme glycerol-3-phosphate acyltransferase esterifies an acyl-group to the sn-1 position of sn-glycerol 3-phosphate to form 1-acyl-sn-glycerol 3-phosphate (lysophosphatidic acid or LPA). Third, the enzyme 1-acyl-sn-glycerol-3-phosphate acyltransferase converts LPA into phosphatidic acid (PA or 1,2-diacyl-sn-glycerol 3-phosphate) by esterifying an acyl-group to the sn-2 position of the glycerol backbone. PA is then transferred to the inner mitochondrial membrane to continue cardiolipin synthesis. Fourth, magnesium-dependent phosphatidate cytidylyltransferase catalyzes the conversion of PA into CDP-diacylglycerol. Fifth, CDP-diacylglycerol--glycerol-3-phosphate 3-phosphatidyltransferase synthesizes phosphatidylglycerophosphate (PGP). Sixth, phosphatidylglycerophosphatase and protein-tyrosine phosphatase dephosphorylates PGP to form phosphatidylglycerol (PG). Last, cardiolipin synthase catalyzes the synthesis of cardiolipin by transferring a phosphatidyl group from a second CDP-diacylglycerol to PG. It requires a divalent metal cation cofactor. Newly synthesized cardiolipins undergo remodeling, a process carried out by the enzyme tafazzin. A mutated tafazzin gene disrupts this post-synthetic remodeling and causes Barth syndrome (BTHS), an X-linked human disease (PMID: 16973164). BTHS patients seem to lack acyl specificity and consequently, many potential cardiolipin species can exist (PMID: 16226238).

## References
PMID 16678169, PMID 21173190, PMID 22409430, PMID 18238778, PMID 16460752, PMID 24549054, PMID 7772607, PMID 14702039, PMID 17974005